Pathway: 2-Oxocarboxylic acid metabolism - Brevundimonas sp. AJA228-03
KEGG pathway brea01210
Organism: Brevundimonas sp. AJA228-03 (Prokaryotes > Bacteria > Alphaproteobacteria > Brevundimonas)
Derived from the reference map by orthology, which does not show that the pathway is active here.
Class: Pathway map

2-Oxocarboxylic acids, also called 2-oxo acids and alpha-keto acids, are the most elementary set of metabolites that includes pyruvate (2-oxopropanoate), 2-oxobutanoate, oxaloacetate (2-oxosuccinate) and 2-oxoglutarate. This diagram illustrates the architecture of chain extension and modification reaction modules for 2-oxocarboxylic acids. The chain extension module RM001 is a tricarboxylic pathway where acetyl-CoA derived carbon is used to extend the chain length by one. The chain modification modules RM002 (including RM032) and RM033, together with a reductive amination step (RC00006 or RC00036), generate basic and branched-chain amino acids, respectively. The modification module RM030 is used in the biosynthesis of glucosinolates, a class of plant secondary metabolites, for conversion to oxime followed by addition of thio-glucose moiety. Furthermore, the chain extension from 2-oxoadipate to 2-oxosuberate is followed by coenzyme B biosynthesis in methonogenic archaea.

## Citrate cycle, first carbon oxidation, oxaloacetate => 2-oxoglutarate (module M00010, complete in this genome)
(1) Oxaloacetate + Acetyl-CoA => Citrate. Citrate + CoA <=> Acetyl-CoA + H2O + Oxaloacetate (R00351, EC 2.3.3.1). Catalysed by citrate synthase: gltA (HZ989_10220), HZ989_15105.
(2) Citrate => Isocitrate. Citrate <=> cis-Aconitate + H2O (R01325, EC 4.2.1.3). Catalysed by aconitate hydratase: acnA (HZ989_00860). Then: Isocitrate <=> cis-Aconitate + H2O (R01900, EC 4.2.1.3). Catalysed by aconitate hydratase: acnA. Alternatively: Citrate <=> Isocitrate (R01324, EC 4.2.1.3). Catalysed by aconitate hydratase: acnA.
(3) Isocitrate => 2-Oxoglutarate. Isocitrate + NADP+ <=> Oxalosuccinate + NADPH + H+ (R01899, EC 1.1.1.42). Catalysed by isocitrate dehydrogenase: HZ989_13630. Then: Oxalosuccinate <=> 2-Oxoglutarate + CO2 (R00268, EC 1.1.1.42). Catalysed by isocitrate dehydrogenase: HZ989_13630. Alternatively: Isocitrate + NADP+ <=> 2-Oxoglutarate + CO2 + NADPH + H+ (R00267, EC 1.1.1.42). Catalysed by isocitrate dehydrogenase: HZ989_13630.

## Ornithine biosynthesis, glutamate => ornithine (module M00028, complete in this genome)
(1) L-Glutamate => N-Acetyl-L-glutamate. Acetyl-CoA + L-Glutamate <=> CoA + N-Acetyl-L-glutamate (R00259, EC 2.3.1.1). Catalysed by glutamate N-acetyltransferase / amino-acid N-acetyltransferase: argJ (HZ989_01795).
(2) N-Acetyl-L-glutamate => N-Acetyl-L-glutamate 5-phosphate. ATP + N-Acetyl-L-glutamate <=> ADP + N-Acetyl-L-glutamate 5-phosphate (R02649, EC 2.7.2.8). Catalysed by acetylglutamate kinase: argB (HZ989_03990).
(3) N-Acetyl-L-glutamate 5-phosphate => N-Acetyl-L-glutamate 5-semialdehyde. N-Acetyl-L-glutamate 5-semialdehyde + Orthophosphate + NADP+ <=> N-Acetyl-L-glutamate 5-phosphate + NADPH + H+ (R03443, EC 1.2.1.38). Catalysed by N-acetyl-gamma-glutamyl-phosphate reductase: argC (HZ989_09685).
(4) N-Acetyl-L-glutamate 5-semialdehyde => N-Acetylornithine. N-Acetylornithine + 2-Oxoglutarate <=> N-Acetyl-L-glutamate 5-semialdehyde + L-Glutamate (R02283, EC 2.6.1.11). Catalysed by acetylornithine/N-succinyldiaminopimelate aminotransferase: HZ989_01620.
(5) N-Acetylornithine => L-Ornithine. N-Acetylornithine + L-Glutamate <=> L-Ornithine + N-Acetyl-L-glutamate (R02282, EC 2.3.1.35). Catalysed by glutamate N-acetyltransferase / amino-acid N-acetyltransferase: argJ.

## Leucine biosynthesis, 2-oxoisovalerate => 2-oxoisocaproate (module M00432, complete in this genome)
(1) 3-Methyl-2-oxobutanoic acid + Acetyl-CoA => alpha-Isopropylmalate. alpha-Isopropylmalate + CoA <=> Acetyl-CoA + 3-Methyl-2-oxobutanoic acid + H2O (R01213, EC 2.3.3.13). Catalysed by 2-isopropylmalate synthase: HZ989_04390.
(2) alpha-Isopropylmalate => (2R,3S)-3-Isopropylmalate. alpha-Isopropylmalate <=> 2-Isopropylmaleate + H2O (R03968, EC 4.2.1.33). Catalysed by 3-isopropylmalate/(R)-2-methylmalate dehydratase large subunit: leuC (HZ989_04395); 3-isopropylmalate/(R)-2-methylmalate dehydratase small subunit: leuD (HZ989_04400). Then: (2R,3S)-3-Isopropylmalate <=> 2-Isopropylmaleate + H2O (R04001, EC 4.2.1.33). Catalysed by 3-isopropylmalate/(R)-2-methylmalate dehydratase large subunit: leuC; 3-isopropylmalate/(R)-2-methylmalate dehydratase small subunit: leuD.
(3) (2R,3S)-3-Isopropylmalate => 4-Methyl-2-oxopentanoate. (2R,3S)-3-Isopropylmalate + NAD+ <=> (2S)-2-Isopropyl-3-oxosuccinate + NADH + H+ (R04426, EC 1.1.1.85). Catalysed by 3-isopropylmalate dehydrogenase: leuB (HZ989_04405). Then: 4-Methyl-2-oxopentanoate + CO2 <=> (2S)-2-Isopropyl-3-oxosuccinate (R01652). Non-enzymatic.

## Valine/isoleucine biosynthesis, pyruvate => valine / 2-oxobutanoate => isoleucine (module M00019, partly present)
(1) Pyruvate => (S)-2-Acetolactate. (S)-2-Acetolactate + CO2 <=> 2 Pyruvate (R00226, EC 2.2.1.6). Catalysed by acetolactate synthase I/II/III large subunit: HZ989_00475, HZ989_04380.
(2) (S)-2-Acetolactate <=> 3-Hydroxy-3-methyl-2-oxobutanoic acid (R05071, EC 1.1.1.86). Catalysed by ketol-acid reductoisomerase: ilvC (HZ989_04375), ilvC (HZ989_11415).
(3) 3-Hydroxy-3-methyl-2-oxobutanoic acid => (R)-2,3-Dihydroxy-3-methylbutanoate. (R)-2,3-Dihydroxy-3-methylbutanoate + NADP+ <=> 3-Hydroxy-3-methyl-2-oxobutanoic acid + NADPH + H+ (R04440, EC 1.1.1.86). Catalysed by ketol-acid reductoisomerase: ilvC.
Alternative to steps 2-3: (S)-2-Acetolactate => (R)-2,3-Dihydroxy-3-methylbutanoate. (R)-2,3-Dihydroxy-3-methylbutanoate + NADP+ <=> (S)-2-Acetolactate + NADPH + H+ (R04439, EC 1.1.1.86). Catalysed by ketol-acid reductoisomerase: ilvC.
(4) (R)-2,3-Dihydroxy-3-methylbutanoate => 3-Methyl-2-oxobutanoic acid. (R)-2,3-Dihydroxy-3-methylbutanoate <=> 3-Methyl-2-oxobutanoic acid + H2O (R04441, EC 4.2.1.9). Catalysed by dihydroxy-acid dehydratase: HZ989_04370.
(5) 3-Methyl-2-oxobutanoic acid <=> L-Valine. L-Valine + 2-Oxoglutarate <=> 3-Methyl-2-oxobutanoic acid + L-Glutamate (R01214, EC 2.6.1.42). Catalysed by branched-chain amino acid aminotransferase: HZ989_05735.
(6) New starting compound: 2-Oxobutanoate => (S)-2-Aceto-2-hydroxybutanoate. Pyruvate + 2-Oxobutanoate <=> (S)-2-Aceto-2-hydroxybutanoate + CO2 (R08648, EC 2.2.1.6). Catalysed by acetolactate synthase I/II/III large subunit: HZ989_00475, HZ989_04380.
(7) (S)-2-Aceto-2-hydroxybutanoate <=> (R)-3-Hydroxy-3-methyl-2-oxopentanoate (R05069, EC 1.1.1.86). Catalysed by ketol-acid reductoisomerase: ilvC.
(8) (R)-3-Hydroxy-3-methyl-2-oxopentanoate => (R)-2,3-Dihydroxy-3-methylpentanoate. (R)-2,3-Dihydroxy-3-methylpentanoate + NADP+ <=> (R)-3-Hydroxy-3-methyl-2-oxopentanoate + NADPH + H+ (R05068, EC 1.1.1.86). Catalysed by ketol-acid reductoisomerase: ilvC.
(9) (R)-2,3-Dihydroxy-3-methylpentanoate => (S)-3-Methyl-2-oxopentanoic acid. (R)-2,3-Dihydroxy-3-methylpentanoate <=> (S)-3-Methyl-2-oxopentanoic acid + H2O (R05070, EC 4.2.1.9). Catalysed by dihydroxy-acid dehydratase: HZ989_04370.
(10) (S)-3-Methyl-2-oxopentanoic acid <=> L-Isoleucine. L-Isoleucine + 2-Oxoglutarate <=> (S)-3-Methyl-2-oxopentanoic acid + L-Glutamate (R02199, EC 2.6.1.42). Catalysed by branched-chain amino acid aminotransferase: HZ989_05735.

## Isoleucine biosynthesis, pyruvate => 2-oxobutanoate (module M00535, partly present)
(1) Pyruvate => (R)-2-Methylmalate. Reaction R07399. No gene is listed for this step.
(2) (R)-2-Methylmalate => 2-Methylmaleate. (R)-2-Methylmalate <=> 2-Methylmaleate + H2O (R03896, EC 4.2.1.35). Catalysed by 3-isopropylmalate/(R)-2-methylmalate dehydratase large subunit: leuC; 3-isopropylmalate/(R)-2-methylmalate dehydratase small subunit: leuD.
(3) 2-Methylmaleate => D-erythro-3-Methylmalate. 2-Methylmaleate + H2O <=> D-erythro-3-Methylmalate (R03898, EC 4.2.1.35). Catalysed by 3-isopropylmalate/(R)-2-methylmalate dehydratase large subunit: leuC; 3-isopropylmalate/(R)-2-methylmalate dehydratase small subunit: leuD.
(4) D-erythro-3-Methylmalate => 2-Oxobutanoate. 2-Oxobutanoate + CO2 + NADH + H+ <=> D-erythro-3-Methylmalate + NAD+ (R00994, EC 1.1.1.85). Catalysed by 3-isopropylmalate dehydrogenase: leuB.

## Further reactions
L-Aspartate => 4-Phospho-L-aspartate. ATP + L-Aspartate <=> ADP + 4-Phospho-L-aspartate (R00480, EC 2.7.2.4). Catalysed by aspartate kinase: HZ989_03330.
4-Phospho-L-aspartate => L-Aspartate 4-semialdehyde. L-Aspartate 4-semialdehyde + Orthophosphate + NADP+ <=> 4-Phospho-L-aspartate + NADPH + H+ (R02291, EC 1.2.1.11). Catalysed by aspartate-semialdehyde dehydrogenase: HZ989_02720.
Links 2-Oxoglutarate + L-Phenylalanine and L-Glutamate + Phenylpyruvate. L-Phenylalanine + 2-Oxoglutarate <=> Phenylpyruvate + L-Glutamate (R00694, EC 2.6.1.1). Catalysed by aspartate aminotransferase: HZ989_11005.
Links 2-Oxoglutarate + L-Tyrosine and L-Glutamate + 3-(4-Hydroxyphenyl)pyruvate. L-Tyrosine + 2-Oxoglutarate <=> 3-(4-Hydroxyphenyl)pyruvate + L-Glutamate (R00734, EC 2.6.1.1). Catalysed by aspartate aminotransferase: HZ989_11005.
2-Oxoglutarate => Succinyl-CoA. 2-Oxoglutarate + CoA + NAD+ <=> Succinyl-CoA + CO2 + NADH + H+ (R08549, EC 1.2.1.105). Catalysed by 2-oxoglutarate dehydrogenase E1 component: HZ989_03225; dihydrolipoyl dehydrogenase: lpdA (HZ989_01630), lpdA (HZ989_02950), lpdA (HZ989_08530), lpdA (HZ989_10105); 2-oxoglutarate dehydrogenase E2 component (dihydrolipoamide succinyltransferase): odhB (HZ989_03230).
2-Oxoadipate => Glutaryl-CoA. 2-Oxoadipate + CoA + NAD+ <=> Glutaryl-CoA + CO2 + NADH + H+ (R01933, EC 1.2.1.-). Catalysed by dihydrolipoyl dehydrogenase: lpdA; 2-oxoglutarate dehydrogenase E2 component (dihydrolipoamide succinyltransferase): odhB.
Pyruvate => Acetyl-CoA. Pyruvate + CoA + NAD+ <=> Acetyl-CoA + CO2 + NADH + H+ (R00209, EC 1.2.1.104). Catalysed by pyruvate dehydrogenase E1 component subunit alpha: pdhA (HZ989_10085); pyruvate dehydrogenase E1 component subunit beta: HZ989_10090; dihydrolipoyl dehydrogenase: lpdA; pyruvate dehydrogenase E2 component (dihydrolipoyllysine-residue acetyltransferase): HZ989_10095.
3-Methyl-2-oxobutanoic acid => 2-Methylpropanoyl-CoA. 3-Methyl-2-oxobutanoic acid + CoA + NAD+ <=> 2-Methylpropanoyl-CoA + CO2 + NADH + H+ (R01210, EC 1.2.1.25). Catalysed by 2-oxoisovalerate dehydrogenase E1 component subunit alpha: HZ989_01665, HZ989_08515; 2-oxoisovalerate dehydrogenase E1 component subunit beta: HZ989_01660, HZ989_08520; dihydrolipoyl dehydrogenase: lpdA; 2-oxoisovalerate dehydrogenase E2 component (dihydrolipoyl transacylase): HZ989_01655, HZ989_08525.
2-Oxobutanoate <=> (S)-2-Aminobutanoate. (S)-2-Aminobutanoate + 2-Oxoglutarate <=> 2-Oxobutanoate + L-Glutamate (R10991, EC 2.6.1.42). Catalysed by branched-chain amino acid aminotransferase: HZ989_05735.
(S)-3-Methyl-2-oxopentanoic acid => (S)-2-Methylbutanoyl-CoA. (S)-3-Methyl-2-oxopentanoic acid + CoA + NAD+ <=> (S)-2-Methylbutanoyl-CoA + CO2 + NADH + H+ (R03171, EC 1.2.1.25). Catalysed by 2-oxoisovalerate dehydrogenase E1 component subunit alpha: HZ989_01665, HZ989_08515; 2-oxoisovalerate dehydrogenase E1 component subunit beta: HZ989_01660, HZ989_08520; dihydrolipoyl dehydrogenase: lpdA; 2-oxoisovalerate dehydrogenase E2 component (dihydrolipoyl transacylase): HZ989_01655, HZ989_08525.
Oxaloacetate <=> L-Aspartate. L-Aspartate + 2-Oxoglutarate <=> Oxaloacetate + L-Glutamate (R00355, EC 2.6.1.1). Catalysed by aspartate aminotransferase: HZ989_11005.
alpha-Isopropylmalate => (2R,3S)-3-Isopropylmalate. (2R,3S)-3-Isopropylmalate <=> alpha-Isopropylmalate (R10170, EC 4.2.1.33). Catalysed by 3-isopropylmalate/(R)-2-methylmalate dehydratase large subunit: leuC; 3-isopropylmalate/(R)-2-methylmalate dehydratase small subunit: leuD.
(2R,3S)-3-Isopropylmalate => 4-Methyl-2-oxopentanoate. (2R,3S)-3-Isopropylmalate + NAD+ <=> 4-Methyl-2-oxopentanoate + CO2 + NADH + H+ (R10052, EC 1.1.1.85). Catalysed by 3-isopropylmalate dehydrogenase: leuB.
4-Methyl-2-oxopentanoate <=> L-Leucine. L-Leucine + 2-Oxoglutarate <=> 4-Methyl-2-oxopentanoate + L-Glutamate (R01090, EC 2.6.1.42). Catalysed by branched-chain amino acid aminotransferase: HZ989_05735.
4-Methyl-2-oxopentanoate => 3-Methylbutanoyl-CoA. 4-Methyl-2-oxopentanoate + CoA + NAD+ <=> 3-Methylbutanoyl-CoA + CO2 + NADH + H+ (R01651, EC 1.2.1.25). Catalysed by 2-oxoisovalerate dehydrogenase E1 component subunit alpha: HZ989_01665, HZ989_08515; 2-oxoisovalerate dehydrogenase E1 component subunit beta: HZ989_01660, HZ989_08520; dihydrolipoyl dehydrogenase: lpdA; 2-oxoisovalerate dehydrogenase E2 component (dihydrolipoyl transacylase): HZ989_01655, HZ989_08525.
2-(2'-Methylthio)ethylmalic acid <=> 3-(2'-Methylthio)ethylmalic acid (R08620, EC 4.2.1.170). Catalysed by 3-isopropylmalate/(R)-2-methylmalate dehydratase large subunit: leuC.
Links 2-Oxo-5-methylthiopentanoic acid and Homomethionine. 2-Oxo-5-methylthiopentanoic acid + L-Amino acid <=> Homomethionine + 2-Oxo acid (R08622, EC 2.6.1.-). Catalysed by branched-chain amino acid aminotransferase: HZ989_05735.
2-(3'-Methylthio)propylmalic acid <=> 3-(3'-Methylthio)propylmalic acid (R08624, EC 4.2.1.170). Catalysed by 3-isopropylmalate/(R)-2-methylmalate dehydratase large subunit: leuC.
Links 2-Oxo-6-methylthiohexanoic acid and Dihomomethionine. 2-Oxo-6-methylthiohexanoic acid + L-Amino acid <=> Dihomomethionine + 2-Oxo acid (R08626, EC 2.6.1.-). Catalysed by branched-chain amino acid aminotransferase: HZ989_05735.
2-(4'-Methylthio)butylmalic acid <=> 3-(4'-Methylthio)butylmalic acid (R08628, EC 4.2.1.170). Catalysed by 3-isopropylmalate/(R)-2-methylmalate dehydratase large subunit: leuC.
2-(5'-Methylthio)pentylmalic acid <=> 3-(5'-Methylthio)pentylmalic acid (R08634, EC 4.2.1.170). Catalysed by 3-isopropylmalate/(R)-2-methylmalate dehydratase large subunit: leuC.
2-(6'-Methylthio)hexylmalic acid <=> 3-(6'-Methylthio)hexylmalic acid (R08641, EC 4.2.1.170). Catalysed by 3-isopropylmalate/(R)-2-methylmalate dehydratase large subunit: leuC.
2-(7'-Methylthio)heptylmalic acid <=> 3-(7'-Methylthio)heptylmalic acid (R08645, EC 4.2.1.170). Catalysed by 3-isopropylmalate/(R)-2-methylmalate dehydratase large subunit: leuC.

## Modules complete in this genome
Ornithine biosynthesis, glutamate => ornithine (M00028)
Citrate cycle, first carbon oxidation, oxaloacetate => 2-oxoglutarate (M00010)
Leucine biosynthesis, 2-oxoisovalerate => 2-oxoisocaproate (M00432)
Pyruvate oxidation, pyruvate => acetyl-CoA (M00307)

## Related pathways
Citrate cycle (TCA cycle); Arginine biosynthesis; Alanine, aspartate and glutamate metabolism; Glycine, serine and threonine metabolism; Cysteine and methionine metabolism; Valine, leucine and isoleucine biosynthesis; Lysine biosynthesis; Lysine degradation; Pyruvate metabolism; Propanoate metabolism; Methane metabolism
